One subsystem of Path2Models BMID000000141613, a genome-scale metabolic model of Thermoanaerobacter wiegelii Rt8.B1: 2 reactions and 1 gene.
The model assigns no subsystems; reactions are grouped by the KEGG pathway of their KEGG reaction, so a group may be only a fragment of its pathway. Arrows are two-way because the pipeline did not curate directions.

reaction | equation | compartment | EC | gene rule | PMID
2-phenylacetamide amidohydrolase | H(+) + H2O + 2-phenylacetamide ⇌ H(+) + NH4(+) + phenylacetate | intracellular | 3.5.1.4 | Thewi_1890 | -
R05551 | H2O + acrylamide ⇌ acrylate + NH4(+) | intracellular | 3.5.1.4, 3.5.1.49 | Thewi_1890 | -

Subsystem: Styrene degradation